Pathway: Biosynthesis of nucleotide sugars - Aquarana catesbeiana (American bullfrog)
KEGG pathway acat01250
Organism: Aquarana catesbeiana (American bullfrog) (Eukaryotes > Animals > Amphibians > Anura)
Genes are placed on KEGG's reference pathway by orthology. The organism may not use every step.
Class: Pathway map

## CMP-Neu5Ac/Neu5Gc biosynthesis, animals, UDP-GlcNAc => CMP-Neu5Ac => CMP-Neu5Gc (module M00955, complete in this genome)
1. UDP-N-acetyl-alpha-D-glucosamine => N-Acetyl-D-mannosamine. UDP-N-acetyl-alpha-D-glucosamine + H2O <=> N-Acetyl-D-mannosamine + UDP (R00414, EC 3.2.1.183). Catalysed by bifunctional UDP-N-acetylglucosamine 2-epimerase / N-acetylmannosamine kinase: GNE (141102824).
2. N-Acetyl-D-mannosamine => N-Acetyl-D-mannosamine 6-phosphate. ATP + N-Acetyl-D-mannosamine <=> ADP + N-Acetyl-D-mannosamine 6-phosphate (R02705, EC 2.7.1.60). Catalysed by bifunctional UDP-N-acetylglucosamine 2-epimerase / N-acetylmannosamine kinase: GNE.
3. N-Acetyl-D-mannosamine 6-phosphate => N-Acetylneuraminate 9-phosphate. N-Acetylneuraminate 9-phosphate + Orthophosphate <=> N-Acetyl-D-mannosamine 6-phosphate + Phosphoenolpyruvate + H2O (R04435, EC 2.5.1.56, 2.5.1.57). Catalysed by sialic acid synthase: NANS (141102798).
4. N-Acetylneuraminate 9-phosphate => N-Acetylneuraminate. N-Acetylneuraminate 9-phosphate + H2O <=> N-Acetylneuraminate + Orthophosphate (R01805, EC 3.1.3.29). Catalysed by N-acylneuraminate-9-phosphatase: NANP (141140643).
5. N-Acetylneuraminate <=> CMP-N-acetylneuraminate. CTP + N-Acetylneuraminate <=> Diphosphate + CMP-N-acetylneuraminate (R01117, EC 2.7.7.43). Catalysed by N-acylneuraminate/3-deoxy-D-glycero-D-galacto-nononate cytidylyltransferase: CMAS (141132699).
6. CMP-N-acetylneuraminate <=> CMP-N-glycoloylneuraminate. Reaction R01115. No gene is listed for this step.

## UDP-Glc biosynthesis, Glc => UDP-Glc (module M00549, complete in this genome)
1. alpha-D-Glucose => alpha-D-Glucose 6-phosphate. ATP + alpha-D-Glucose <=> ADP + alpha-D-Glucose 6-phosphate (R01786, EC 2.7.1.1, 2.7.1.2). Catalysed by hexokinase: 141106072; glucokinase: GCK (141133067).
2. alpha-D-Glucose 6-phosphate => D-Glucose 1-phosphate. D-Glucose 1-phosphate <=> alpha-D-Glucose 6-phosphate (R00959, EC 5.4.2.2). Catalysed by phosphoglucomutase: PGM1 (141103816); phosphoglucomutase / phosphopentomutase: PGM2 (141116535).
3. D-Glucose 1-phosphate => UDP-glucose. UTP + D-Glucose 1-phosphate <=> Diphosphate + UDP-glucose (R00289, EC 2.7.7.9). Catalysed by UTP--glucose-1-phosphate uridylyltransferase: UGP2 (141140731).

## GDP-Man biosynthesis, Man => GDP-Man (module M01015, complete in this genome)
1. D-Mannose => D-Mannose 6-phosphate. ATP + D-Mannose <=> ADP + D-Mannose 6-phosphate (R01326, EC 2.7.1.1). Catalysed by hexokinase: 141106072.
2. D-Mannose 6-phosphate <=> D-Mannose 1-phosphate (R01818, EC 5.4.2.8). Catalysed by phosphomannomutase: PMM1 (141103303), PMM2 (141146606).
3. D-Mannose 1-phosphate => GDP-mannose. GTP + D-Mannose 1-phosphate <=> Diphosphate + GDP-mannose (R00885, EC 2.7.7.13). Catalysed by mannose-1-phosphate guanylyltransferase: GMPPB (141102732), GMPPA (141147165).

## UDP-Gal biosynthesis, Gal => UDP-Gal (module M00554, complete in this genome)
1. alpha-D-Galactose => alpha-D-Galactose 1-phosphate. ATP + alpha-D-Galactose <=> ADP + alpha-D-Galactose 1-phosphate (R01092, EC 2.7.1.6). Catalysed by galactokinase: GALK1 (141114453).
2. alpha-D-Galactose 1-phosphate => UDP-alpha-D-galactose. UDP-glucose + alpha-D-Galactose 1-phosphate <=> D-Glucose 1-phosphate + UDP-alpha-D-galactose (R00955, EC 2.7.7.12). Catalysed by UDPglucose--hexose-1-phosphate uridylyltransferase: GALT (141121898).

## UDP-GlcNAc biosynthesis, eukaryotes, Fru-6P => UDP-GlcNAc (module M00892, complete in this genome)
1. D-Fructose 6-phosphate => D-Glucosamine 6-phosphate. Reaction R00768. No gene is listed for this step.
2. D-Glucosamine 6-phosphate => N-Acetyl-D-glucosamine 6-phosphate. Acetyl-CoA + D-Glucosamine 6-phosphate <=> CoA + N-Acetyl-D-glucosamine 6-phosphate (R02058, EC 2.3.1.4). Catalysed by glucosamine-phosphate N-acetyltransferase: GNPNAT1 (141117110).
3. N-Acetyl-D-glucosamine 6-phosphate <=> N-Acetyl-alpha-D-glucosamine 1-phosphate (R08193, EC 5.4.2.3). Catalysed by phosphoacetylglucosamine mutase: PGM3 (141140075).
4. N-Acetyl-alpha-D-glucosamine 1-phosphate => UDP-N-acetyl-alpha-D-glucosamine. Reaction R00416. No gene is listed for this step.

## GDP-D-Rha4N biosynthesis, Fru-6P => GDP-D-Rha4N (module M01006, partly present)
1. D-Fructose 6-phosphate <=> D-Mannose 6-phosphate. D-Mannose 6-phosphate <=> D-Fructose 6-phosphate (R00772, EC 5.3.1.8). Catalysed by mannose-6-phosphate isomerase: MPI (141131581).
2. D-Mannose 6-phosphate => D-Mannose 1-phosphate. Reaction R01818 (PMM1, PMM2), as in step 2 of module M01015.
3. D-Mannose 1-phosphate => GDP-mannose. Reaction R00885 (GMPPB, GMPPA), as in step 3 of module M01015.
4. GDP-mannose => GDP-4-dehydro-6-deoxy-D-mannose. GDP-mannose <=> GDP-4-dehydro-6-deoxy-D-mannose + H2O (R00888, EC 4.2.1.47). Catalysed by GDPmannose 4,6-dehydratase: GMDS (141144872).
5. GDP-4-dehydro-6-deoxy-D-mannose => GDP-4-amino-4,6-dideoxy-alpha-D-mannose. Reaction R10460. No gene is listed for this step.

## UDP-Xyl/L-Ara biosynthesis, UDP-Glc => UDP-Xyl => UDP-L-Ala (module M00997, partly present)
1. UDP-glucose => UDP-glucuronate. UDP-glucose + H2O + 2 NAD+ <=> UDP-glucuronate + 2 NADH + 2 H+ (R00286, EC 1.1.1.22). Catalysed by UDPglucose 6-dehydrogenase: UGDH (141116400).
2. UDP-glucuronate => UDP-D-xylose. UDP-glucuronate <=> UDP-D-xylose + CO2 (R01384, EC 4.1.1.35). Catalysed by UDP-glucuronate decarboxylase: UXS1 (141127911).
3. UDP-D-xylose <=> UDP-L-arabinose. Reaction R01473. No gene is listed for this step.

## UDP-GlcA biosynthesis, myo-inositol => GlcA => UDP-GlcA (module M00994, partly present)
1. myo-Inositol => D-Glucuronate. myo-Inositol + Oxygen <=> D-Glucuronate + H2O (R01184, EC 1.13.99.1). Catalysed by inositol oxygenase: MIOX (141131701).
2. D-Glucuronate => D-Glucuronate 1-phosphate. ATP + D-Glucuronate <=> ADP + D-Glucuronate 1-phosphate (R01476, EC 2.7.1.43). Catalysed by glucuronokinase: 141111166.
3. D-Glucuronate 1-phosphate => UDP-glucuronate. Reaction R01381. No gene is listed for this step.

## Further reactions
* dTDP-glucose => dTDP-4-oxo-6-deoxy-D-glucose. dTDP-glucose <=> dTDP-4-oxo-6-deoxy-D-glucose + H2O (R06513, EC 4.2.1.46). Catalysed by dTDP-glucose 4,6-dehydratase: TGDS (141127673).
* D-Mannose 6-phosphate => 3-Deoxy-D-glycero-D-galacto-non-2-ulopyranosonate 9-phosphate. Phosphoenolpyruvate + D-Mannose 6-phosphate + H2O <=> 3-Deoxy-D-glycero-D-galacto-non-2-ulopyranosonate 9-phosphate + Orthophosphate (R11439, EC 2.5.1.132). Catalysed by sialic acid synthase: NANS.
* 3-Deoxy-D-glycero-D-galacto-non-2-ulopyranosonate => CMP-3-deoxy-D-glycero-D-galacto-non-2-ulopyranosonate. CTP + 3-Deoxy-D-glycero-D-galacto-non-2-ulopyranosonate <=> Diphosphate + CMP-3-deoxy-D-glycero-D-galacto-non-2-ulopyranosonate (R11441, EC 2.7.7.92). Catalysed by N-acylneuraminate/3-deoxy-D-glycero-D-galacto-nononate cytidylyltransferase: CMAS.
* N-Acetyl-D-glucosamine => N-Acetyl-D-glucosamine 6-phosphate. ATP + N-Acetyl-D-glucosamine <=> ADP + N-Acetyl-D-glucosamine 6-phosphate (R01201, EC 2.7.1.59). Catalysed by N-acetylglucosamine kinase: NAGK (141120880).
* UDP-glucose <=> UDP-alpha-D-galactose (R00291, EC 5.1.3.2). Catalysed by UDP-glucose 4-epimerase: GALE (141128184).
* L-Fucose 1-phosphate => GDP-L-fucose. GTP + L-Fucose 1-phosphate <=> Diphosphate + GDP-L-fucose (R01951, EC 2.7.7.30). Catalysed by fucose-1-phosphate guanylyltransferase: FPGT (141103765).
* alpha-D-Glucose 6-phosphate <=> D-Fructose 6-phosphate (R13199, EC 5.3.1.9). Catalysed by glucose-6-phosphate isomerase: GPI (141112733).
* D-Fructose => D-Fructose 6-phosphate. ATP + D-Fructose <=> ADP + D-Fructose 6-phosphate (R00760, EC 2.7.1.1). Catalysed by hexokinase: 141106072.
* D-Glucosamine => D-Glucosamine 6-phosphate. ATP + D-Glucosamine <=> ADP + D-Glucosamine 6-phosphate (R01961, EC 2.7.1.1). Catalysed by hexokinase: 141106072.
* N-Acetyl-D-galactosamine => N-Acetyl-alpha-D-galactosamine 1-phosphate. N-Acetyl-D-galactosamine + ATP <=> N-Acetyl-alpha-D-galactosamine 1-phosphate + ADP (R08967, EC 2.7.1.157). Catalysed by N-acetylgalactosamine kinase: GALK2 (141131414).

## Modules complete in this genome
* UDP-Glc biosynthesis, Glc => UDP-Glc (M00549)
* UDP-Gal biosynthesis, Gal => UDP-Gal (M00554)
* UDP-GlcNAc biosynthesis, eukaryotes, Fru-6P => UDP-GlcNAc (M00892)
* CMP-Neu5Ac/Neu5Gc biosynthesis, animals, UDP-GlcNAc => CMP-Neu5Ac => CMP-Neu5Gc (M00955)
* UDP-GlcNAc biosynthesis, GlcNAc => UDP-GlcNAc (M01003)
* GDP-Man biosynthesis, Man => GDP-Man (M01015)
* GDP-Man biosynthesis, Fru-6P => GDP-Man (M01000)
